One subsystem of Gut microbiome atlas model msp_0020, a genome-scale metabolic model of [Clostridium] clostridioforme 1 (metagenomic species pangenome msp_0020): 57 reactions.
The model file names no subsystems; reactions are grouped by the subsystem or pathway that their identifiers have in BiGG, VMH, KEGG or MetaCyc, so a group may be only a fragment of its pathway.

1. UDPglucose pyrophosphohydrolase, EC 3.6.1.8, 3.6.1.9, 3.6.1.45
   H2O + UDP-glucose → Glucose-1-phosphate + UMP  (cytosol)

2. ATP:nucleoside-phosphate phosphotransferase, EC 2.7.4.4, 2.7.4.14, 2.7.4.22, 2.7.4.-
   ATP + UMP ⇌ ADP + UDP  (cytosol)

3. Uridine 5'-monophosphate phosphohydrolase, EC 3.1.3.5, 3.1.3.5
   H2O + UMP → Phosphate + H+ + Uridine  (cytosol)

4. ATP:uridine 5'-phosphotransferase, EC 2.7.1.48
   ATP + Uridine → ADP + UMP  (cytosol)

5. Orotidine-5'-phosphate carboxy-lyase, EC 4.1.1.23
   H+ + Orotidylic acid ⇌ CO2 + UMP  (cytosol)

6. UTP:uridine 5'-phosphotransferase, EC 2.7.1.48
   UTP + Uridine → UDP + UMP  (cytosol)

7. GTP:uridine 5'-phosphotransferase, EC 2.7.1.48
   GTP + Uridine → GDP + UMP  (cytosol)

8. ITP:uridine 5'-phosphotransferase, EC 2.7.1.48
   ITP + Uridine → IDP + UMP  (cytosol)

9. Uridine ribohydrolase, EC 3.2.2.3, 3.2.2.8
   H2O + Uridine ⇌ Uracil + D-Ribose  (cytosol)

10. UMP:pyrophosphate phosphoribosyltransferase, EC 2.4.2.9
   Uracil + PRPP → PPi + UMP  (cytosol)

11. 5,6-Dihydrouracil:NAD+ oxidoreductase, EC 1.3.1.1
   NADH + H+ + Uracil → NAD + Hydrouracil  (cytosol)

12. 5,6-Dihydrouracil amidohydrolase, EC 3.5.2.2
   H2O + Hydrouracil → H+ + 3-Ureidopropanoate  (cytosol)

13. N-Carbamoyl-beta-alanine amidohydrolase, EC 3.5.1.6
   H2O + 2 H+ + 3-Ureidopropanoate → CO2 + NH3 + beta-Alanine  (cytosol)

14. Uridine:orthophosphate ribosyltransferase, EC 2.4.2.2, 2.4.2.3
   Phosphate + H+ + Uridine ⇌ Uracil + Ribose 1-phosphate  (cytosol)

15. deoxyuridine:orthophosphate 2-deoxy-D-ribosyltransferase, EC 2.4.2.1, 2.4.2.4, 2.4.2.23, 2.4.2.2
   Phosphate + H+ + Deoxyuridine ⇌ Uracil + deoxyribose-1-phosphate  (cytosol)

16. Thymidine:orthophosphate deoxyribosyltransferase, EC 2.4.2.4
   Phosphate + H+ + Thymidine ⇌ Thymine + deoxyribose-1-phosphate  (cytosol)

17. 5,6-Dihydrothymine:NAD+ oxidoreductase, EC 1.3.1.1
   NADH + H+ + Thymine → NAD + Dihydrothymine  (cytosol)

18. 5,6-Dihydrothymine amidohydrolase, EC 3.5.2.2
   H2O + Dihydrothymine → H+ + 3-Ureidoisobutyrate  (cytosol)

19. 3-Ureidoisobutyrate amidohydrolase, EC 3.5.1.6
   H2O + 2 H+ + 3-Ureidoisobutyrate → CO2 + NH3 + 3-Aminoisobutanoate  (cytosol)

20. Cytidine:orthophosphate alpha-D-ribosyltransferase, EC 2.4.2.2
   Phosphate + H+ + Cytidine ⇌ Cytosine + Ribose 1-phosphate  (cytosol)

21. Cytidine ribohydrolase, EC 3.2.2.8
   H2O + Cytidine ⇌ D-Ribose + Cytosine  (cytosol)

22. dGTP:uridine 5'-phosphotransferase, EC 2.7.1.48
   dGTP + Uridine → UMP + dGDP  (cytosol)

23. dUTP:uridine 5'-phosphotransferase, EC 2.7.1.48
   Uridine + dUTP → UMP + dUDP  (cytosol)

24. ATP:dTMP phosphotransferase, EC 2.7.4.4, 2.7.4.9
   ATP + dUMP ⇌ ADP + dUDP  (cytosol)

25. Cytidine-5'-monophosphate phosphohydrolase, EC 3.1.3.5, 3.1.3.5
   H2O + CMP → Phosphate + H+ + Cytidine  (cytosol)

26. ATP:cytidine 5'-phosphotransferase, EC 2.7.1.48
   ATP + Cytidine → ADP + CMP  (cytosol)

27. UTP:cytidine 5'-phosphotransferase, EC 2.7.1.48
   UTP + Cytidine → UDP + CMP  (cytosol)

28. GTP:cytidine 5'-phosphotransferase, EC 2.7.1.48
   GTP + Cytidine → GDP + CMP  (cytosol)

29. ITP:cytidine 5'-phosphotransferase, EC 2.7.1.48
   ITP + Cytidine → CMP + IDP  (cytosol)

30. Cytidine aminohydrolase, EC 3.5.4.5
   H2O + H+ + Cytidine → NH3 + Uridine  (cytosol)

31. dGTP:cytidine 5'-phosphotransferase, EC 2.7.1.48
   dGTP + Cytidine → CMP + dGDP  (cytosol)

32. dUTP:cytidine 5'-phosphotransferase, EC 2.7.1.48
   dUTP + Cytidine → CMP + dUDP  (cytosol)

33. ATP:CMP phosphotransferase, EC 2.7.4.14
   ATP + CMP ⇌ ADP + CDP  (cytosol)

34. Carbon-dioxide:L-glutamine amido-ligase (ADP-forming,, EC 6.3.5.5
   H2O + 2 ATP + L-Glutamine + H2CO3 → 2 ADP + Phosphate + L-Glutamate + H+ + Carbamoylphosphate  (cytosol)

35. Carbamoyl-phosphate:L-aspartate carbamoyltransferase, EC 2.1.3.2
   L-Aspartate + Carbamoylphosphate → Phosphate + 2 H+ + N-Carbamoyl-L-aspartate  (cytosol)

36. (S)-Dihydroorotate amidohydrolase, EC 3.5.2.3
   H2O + S-Dihydroorotate ⇌ H+ + N-Carbamoyl-L-aspartate  (cytosol)

37. P1,P4-Bis(5'-nucleosyl)-tetraphosphate nucleotidohydrolase, EC 3.6.1.17
   H2O + UppppU → UTP + UMP  (cytosol)

38. UTP:ammonia ligase(ADP-forming), EC 6.3.4.2
   ATP + NH3 + UTP ⇌ ADP + Phosphate + CTP + 2 H+  (cytosol)

39. CTP pyrophosphohydrolase, EC 3.6.1.8
   H2O + CTP → PPi + CMP  (cytosol)

40. CTP aminohydrolase, EC 3.5.4.13
   H2O + CTP + H+ → NH3 + UTP  (cytosol)

41. UTP:ammonia ligase(ADP-forming), EC 6.3.4.2
   H2O + ATP + L-Glutamine + UTP → ADP + Phosphate + L-Glutamate + CTP + 2 H+  (cytosol)

42. Uridine triphosphate pyrophosphohydrolase, EC 3.6.1.8, 3.6.1.19
   H2O + UTP → PPi + UMP  (cytosol)

43. Ribonucleotide reductase: UTP, EC 1.17.4.2
   UTP + trdrd → H2O + dUTP + trdox  (cytosol)

44. dUTP nucleotidohydrolase, EC 3.6.1.19, 3.6.1.23
   H2O + dUTP → PPi + dUMP  (cytosol)

45. 5'-nucleotidase (dUMP), EC 3.1.3.5, 3.1.3.5
   H2O + dUMP → Phosphate + H+ + Deoxyuridine  (cytosol)

46. ATP:deoxyuridine 5'-phosphotransferase, EC 2.7.1.21
   ATP + Deoxyuridine → ADP + dUMP  (cytosol)

47. ATP:dTMP phosphotransferase, EC 2.7.4.12, 2.7.4.9
   ATP + dTMP ⇌ ADP + dTDP  (cytosol)

48. Deoxycytidine aminohydrolase, EC 3.5.4.14, 3.5.4.5
   H2O + H+ + Deoxycytidine → NH3 + Deoxyuridine  (cytosol)

49. 2',3'-Cyclic UMP 3'-nucleotidohydrolase, EC 3.1.4.16
   H2O + 2',3'-Cyclic UMP → 3'-UMP  (cytosol)

50. Uridine 3'-monophosphate phosphohydrolase, EC 3.1.3.6
   H2O + 3'-UMP → Phosphate + H+ + Uridine  (cytosol)

51. 2',3'-Cyclic CMP 3'-nucleotidohydrolase, EC 3.1.4.16
   H2O + 2',3'-Cyclic CMP → 3'-CMP  (cytosol)

52. Cytidine 3'-phosphate phosphohydrolase, EC 3.1.3.6
   H2O + 3'-CMP → Phosphate + H+ + Cytidine  (cytosol)

53. TRDR, EC 1.6.4.5, 1.8.1.9
   NADP + trdrd → NADPH + H+ + trdox  (cytosol)

54. 2'-Deoxyuridine 5'-diphosphate:oxidized-thioredoxin, EC 1.17.4.1
   UDP + trdrd → H2O + dUDP + trdox  (cytosol)

55. (S)-Dihydroorotate:oxygen oxidoreductase, EC 1.3.3.1, 1.3.99.11
   O2 + S-Dihydroorotate → H2O2 + Orotate  (cytosol)

56. (S)-Dihydroorotate:(acceptor) oxidoreductase, EC 1.3.1.14, 1.3.99.11, 1.3.3.2
   NADH + H+ + Orotate → NAD + S-Dihydroorotate  (cytosol)

57. Orotidine-5'-phosphate:pyrophosphate phosphoribosyltransferase, EC 2.4.2.10
   PRPP + Orotate → PPi + Orotidylic acid  (cytosol)

Subsystem: Pyrimidine metabolism